AGORA2 Salmonella enterica subsp enterica serovar Newport str Levine 1: Exchange/demand reaction
Organism: Salmonella enterica subsp enterica serovar Newport str Levine 1
229 reactions and 114 genes.

1. Demand for ATP, Cytosolic (DM_atp_c_)
   ATP + H2O -> ADP + H+ + phosphate  (cytosol)

2. DNA replication (dreplication)
   -> DNA replication  (cytosol)
   Genes: SEENLE01_RS22420 and SEENLE01_RS18025 and unknown gene and SEENLE01_RS16890 and (WP_000783714.1 or SEENLE01_RS02235 or WP_000918865.1 or SEENLE01_RS22815 or SEENLE01_RS03220) and unknown gene and SEENLE01_RS00010 and unknown gene and SEENLE01_RS19385 and SEENLE01_RS14085 and unknown genes and (WP_001281271.1 or SEENLE01_RS07955) and (SEENLE01_RS11010 or WP_000513592.1) and SEENLE01_RS23220 and SEENLE01_RS07135 and SEENLE01_RS03420 and (WP_000059093.1 or SEENLE01_RS00005) and unknown genes and (WP_000072047.1 or SEENLE01_RS00020) and SEENLE01_RS03385 and SEENLE01_RS23980

3. Protein biosynthesis (pbiosynthesis)
   -> Protein biosynthesis  (cytosol)
   Genes: SEENLE01_RS02025 and SEENLE01_RS13010 and SEENLE01_RS06635 and SEENLE01_RS02130 and SEENLE01_RS12420 and SEENLE01_RS04155 and SEENLE01_RS16880 and SEENLE01_RS14135 and SEENLE01_RS01970 and SEENLE01_RS02520 and SEENLE01_RS00530 and SEENLE01_RS02095 and SEENLE01_RS02105 and SEENLE01_RS05785 and SEENLE01_RS02030 and SEENLE01_RS02735 and SEENLE01_RS19360 and SEENLE01_RS02020 and SEENLE01_RS09890 and unknown gene and SEENLE01_RS02115 and SEENLE01_RS00915 and SEENLE01_RS12990 and SEENLE01_RS19470 and (SEENLE01_RS21105 or SEENLE01_RS01805) and SEENLE01_RS02100 and SEENLE01_RS02070 and SEENLE01_RS20395 and SEENLE01_RS13020 and SEENLE01_RS21695 and SEENLE01_RS07200 and SEENLE01_RS22955 and SEENLE01_RS21705 and unknown genes and SEENLE01_RS01965 and SEENLE01_RS05800 and (SEENLE01_RS02185 or WP_001285174.1) and SEENLE01_RS02080 and SEENLE01_RS20380 and SEENLE01_RS09930 and SEENLE01_RS15205 and SEENLE01_RS00525 and SEENLE01_RS08535 and SEENLE01_RS02110 and SEENLE01_RS05310 and SEENLE01_RS22940 and SEENLE01_RS02045 and SEENLE01_RS02740 and SEENLE01_RS02150 and SEENLE01_RS02075 and SEENLE01_RS00910 and SEENLE01_RS24545 and SEENLE01_RS02015 and SEENLE01_RS15385 and SEENLE01_RS02135 and SEENLE01_RS02515 and SEENLE01_RS22945 and SEENLE01_RS02140 and SEENLE01_RS02055 and SEENLE01_RS21365 and SEENLE01_RS13005 and unknown gene and SEENLE01_RS17755 and SEENLE01_RS02065 and SEENLE01_RS02035 and SEENLE01_RS21690 and (SEENLE01_RS18100 or SEENLE01_RS02125) and SEENLE01_RS02050 and (SEENLE01_RS18105 or SEENLE01_RS23215) and SEENLE01_RS02090 and SEENLE01_RS03225 and SEENLE01_RS02040 and SEENLE01_RS02845 and SEENLE01_RS12995 and SEENLE01_RS02085 and SEENLE01_RS02060

4. RNA transcription (rtranscription)
   -> RNA transcription  (cytosol)
   Genes: unknown gene and SEENLE01_RS22930 and SEENLE01_RS05795 and unknown gene and SEENLE01_RS03260 and SEENLE01_RS22935 and (SEENLE01_RS24540 or WP_000239725.1) and SEENLE01_RS02145 and SEENLE01_RS07400 and (WP_001031038.1 or SEENLE01_RS02825) and SEENLE01_RS06325 and unknown gene and (SEENLE01_RS03215 or WP_001120159.1)

Boundary reactions, cytosol, leaves the system: 4-Hydroxy-benzyl alcohol; 5-deoxyribose; 5-Methylthio-D-ribose; S-Adenosyl-4-methylthio-2-oxobutanoate; Hydroquinone; Sodium; Biotin; 5-Deoxyadenosine; [ThiS protein].

Boundary reactions, cytosol, both ways: 4,5-dihydroxy-2,3-pentanedione; Produced biomass; Peptidoglycan polymer (n-1 subunits); 5,6-Dimethylbenzimidazole; Sulfur; Thiocarboxy-[ThiS protein].

Boundary reactions, extracellular space, both ways: (S)-propane-1,2-diol; 1,5-Diaminopentane; 2-Dehydro-3-deoxy-D-gluconate; 2-Demethylmenaquinone 8; (3,4-dihydroxyphenyl)acetate; L-dopa; 3-Hydroxyphenylacetate; 4-Aminobutanoate; (4-hydroxyphenyl)acetaldehyde; 5-Aminosalicylic Acid (Mesalamine); 5-Fluorouracil; 7-Aminoclonazepam; chenodeoxycholate; Acetate; N-Acetyl-5-Aminosalicylic Acid; Acetaldehyde; N-acetyl-D-glucosamine; N-Acetylisoniazid; N-acetylneuraminate; Adenine; Adenosine; Adenosylcobalamin; 2-Oxoglutarate; D-alanine; L-alanine; L-alanyl-L-aspartate; L-alanyl-L-glutamine; L-alanyl-L-glutamate; L-alanylglycine; L-alanyl-L-histidine; L-alanyl-L-leucine; L-alanyl-L-threonine; Allantoin; 7-Amino Nitrozepam; D-Arabinose; L-arabinose; Arabinotriose; Arbutin; L-arginine; L-aspartate; (R)-3-hydroxybutyrate; benzoate; Benzamide; calcium(2+); Cob(I)alamin; Cob(II)alamin; Cadmium; L-cysteinylglycine; Chloramphenicol; Cholate; Citrate; Chloride; Carbon dioxide; Co2+; L-Carnitine; cytosine; crotonobetaine; Cu2+; L-cysteine; Cytidine; Clonazepam; 2-deoxyadenosine; deoxycholic acid; Deoxycytidine; Gemcitabine; 2,2-Difluorodeoxyuridine; glycochenodeoxycholate; Deoxyguanosine; Deoxyinosine; Dimethyl sulfide; Dimethyl sulfoxide; Dopamine; 2-deoxy-D-ribose; Deoxyuridine; Ethanolamine; Ethanol; 5-Fluorocytosine; Fe2+; Fe3+; Ferrichrome; Formate; D-Fructose; L-Fucose 1-phosphate; L-fucose; Fumarate; D-Glucose 6-phosphate; D-Galactose; D-Galactarate; D-Galactonate; galactitol; D-Galacturonate; D-Glucosamine; gamma-butyrobetaine; glycolaldehyde; glycocholate; D-glucose; D-gluconate; D-glucarate(2-); D-glucuronate; L-glutamine; L-glutamate; Glycine; Glycyl-L-asparagine; Glycyl-L-aspartate; glycine betaine; Glycerol; Glycerol 3-phosphate; Gly-Cys; Glycyl-L-glutamine; Glycyl-L-glutamate; Glycylleucine; Glycyl-L-methionine; Glycylphenylalanine; Glycylproline; Glycyl-L-tyrosine; Guanosine; proton; Water; Hydrogen sulfide; Hexadecanoate (n-C16:0); Hg2+; L-histidine; Hypoxanthine; L-Idonate; L-isoleucine; Inosine; Isoniazid; potassium; D-lactate; L-lactate; L-leucine; L-lysine; L-malate; Maltose; Maltohexaose; maltotriose; D-Mannose; D-Mannose 6-phosphate; mannotriose (beta-1,4); Melibiose; methanol; D-Methionine; L-methionine; L-methionyl-L-alanine; L-methionine-R-sulfoxide; L-Methionine Sulfoxide; magnesium; Mn2+; D-Mannitol; Menaquinone 8.

Boundary reactions, extracellular space, both ways: Sodium; Nitrosochloramphenicol; Ammonium; nickel; NMN; Nitrite; Nitrate; Nitrazepam, Benzalin, Neozepam; O2; Oxaloacetate; octadecanoate (n-C18:0); Ornithine; oxalate(2-); Lead; p-Cresol; L-phenylalanine; Protoheme; hydrogenphosphate; Pimelate; (R)-Pantothenate; Propionate; Diphosphate; Phenylpropanoate; L-proline; Putrescine; Pyruvate; D-ribose; L-Rhamnose; Salicin; D-glucitol; selenate; selenite; D-serine; L-serine; Siroheme; sulfate; Spermidine; Succinate; Sucrose; Taurine; taurocholate; taurochenodeoxycholate; Taurodeoxycholic acid; Thiamin; L-threonine; Thymidine; trimethylamine; Trimethylamine N-oxide; Trehalose; L-tryptophan; thiosulfate(2-); tetradecanoate (n-C14:0); L-tyrosine; uracil; Uridine; L-valine; Xanthine; xanthosine; aldehydo-D-xylose; Zinc.

Genes: SEENLE01_RS22420, SEENLE01_RS18025, SEENLE01_RS16890, WP_000783714.1, SEENLE01_RS02235, WP_000918865.1, SEENLE01_RS22815, SEENLE01_RS03220, SEENLE01_RS00010, SEENLE01_RS19385, SEENLE01_RS14085, WP_001281271.1, SEENLE01_RS07955, SEENLE01_RS11010, WP_000513592.1, SEENLE01_RS23220, SEENLE01_RS07135, SEENLE01_RS03420, WP_000059093.1, SEENLE01_RS00005, WP_000072047.1, SEENLE01_RS00020, SEENLE01_RS03385, SEENLE01_RS23980, SEENLE01_RS02025, SEENLE01_RS13010, SEENLE01_RS06635, SEENLE01_RS02130, SEENLE01_RS12420, SEENLE01_RS04155, SEENLE01_RS16880, SEENLE01_RS14135, SEENLE01_RS01970, SEENLE01_RS02520, SEENLE01_RS00530, SEENLE01_RS02095, SEENLE01_RS02105, SEENLE01_RS05785, SEENLE01_RS02030, SEENLE01_RS02735, SEENLE01_RS19360, SEENLE01_RS02020, SEENLE01_RS09890, SEENLE01_RS02115, SEENLE01_RS00915, SEENLE01_RS12990, SEENLE01_RS19470, SEENLE01_RS21105, SEENLE01_RS01805, SEENLE01_RS02100, SEENLE01_RS02070, SEENLE01_RS20395, SEENLE01_RS13020, SEENLE01_RS21695, SEENLE01_RS07200, SEENLE01_RS22955, SEENLE01_RS21705, SEENLE01_RS01965, SEENLE01_RS05800, SEENLE01_RS02185, WP_001285174.1, SEENLE01_RS02080, SEENLE01_RS20380, SEENLE01_RS09930, SEENLE01_RS15205, SEENLE01_RS00525, SEENLE01_RS08535, SEENLE01_RS02110, SEENLE01_RS05310, SEENLE01_RS22940, SEENLE01_RS02045, SEENLE01_RS02740, SEENLE01_RS02150, SEENLE01_RS02075, SEENLE01_RS00910, SEENLE01_RS24545, SEENLE01_RS02015, SEENLE01_RS15385, SEENLE01_RS02135, SEENLE01_RS02515, SEENLE01_RS22945, SEENLE01_RS02140, SEENLE01_RS02055, SEENLE01_RS21365, SEENLE01_RS13005, SEENLE01_RS17755, SEENLE01_RS02065, SEENLE01_RS02035, SEENLE01_RS21690, SEENLE01_RS18100, SEENLE01_RS02125, SEENLE01_RS02050, SEENLE01_RS18105, SEENLE01_RS23215, SEENLE01_RS02090, SEENLE01_RS03225, SEENLE01_RS02040, SEENLE01_RS02845, SEENLE01_RS12995, SEENLE01_RS02085, SEENLE01_RS02060, SEENLE01_RS22930, SEENLE01_RS05795, SEENLE01_RS03260, SEENLE01_RS22935, SEENLE01_RS24540, WP_000239725.1, SEENLE01_RS02145, SEENLE01_RS07400, WP_001031038.1, SEENLE01_RS02825, SEENLE01_RS06325, SEENLE01_RS03215, WP_001120159.1